Phosphonate and phosphinate metabolism in Stenotrophomonas maltophilia (strain K279a)
Subsystem of Path2Models BMID000000141348, a genome-scale metabolic model of Stenotrophomonas maltophilia (strain K279a). It holds 2 reactions and 2 genes.
The model assigns no subsystems; reactions are grouped by the KEGG pathway of their KEGG reaction, so a group may be only a fragment of its pathway. Arrows are two-way because the pipeline did not curate directions.

1. Phosphonoacetate phosphonohydrolase (MNXR6705_i), EC 3.11.1.2
   H2O + hydrogen phosphonatoacetate(2-) <-> H(+) + acetate + phosphate  (intracellular)
   Genes: Smlt3508

2. acetyl-CoA:demethylphosphinothricin N-acetyltransferase (MNXR18463_i), EC 2.3.1.-
   H(+) + CoA + N-acetyl demethylphosphinothricin <-> acetyl-CoA(4-) + demethyl-phosphinothricin  (intracellular)
   Genes: Smlt2037